Propanoate metabolism in Klebsiella michiganensis
Subsystem of 1134687.230 (emmamglass/ProbioticsAndWomensHealth), a genome-scale metabolic model of Klebsiella michiganensis. It holds 16 reactions and 32 genes.
The model file names no subsystems; reactions are grouped by the subsystem or pathway that their identifiers have in BiGG, VMH, KEGG or MetaCyc, so a group may be only a fragment of its pathway.
The model names genes by KEGG entries, such as koc:AB185_13075. These are probably homologs, not this organism's own genes.

- 1,2-Propanediol + NAD <=> L-Lactaldehyde + NADH + H+ in the cytosol. Propane-1,2-diol:NAD+ oxidoreductase (EC 1.1.1.77), encoded by koc:AB185_13075.
- (2S)-propane-1,2-diol => Propanal + H2O in the cytosol. Propane-1,2-Diol Hydro-Lyase (EC 4.2.1.28), encoded by kox:KOX_01465 or cpor:BED41_09005 or kox:KOX_01460 or kox:KOX_01455.
- NADH + H+ + Propanal <=> Optal + NAD in the cytosol. Propane-1,3-diol:NAD+ 1-oxidoreductase (EC 1.1.1.1, 1.1.1.202), encoded by kox:KOX_01515 or koe:A225_0657 or yel:LC20_02023.
- 2-Hydroxybutyrate + NAD <=> NADH + H+ + 2-Oxobutyrate in the cytosol. 2-Hydroxybutyrate:NAD+ oxidoreductase (EC 1.1.1.27), encoded by bpar:BN117_4125 or kox:KOX_21270.
- CoA + 2-Oxobutyrate <=> Formate + Propionyl-CoA in the cytosol. 2-Oxobutanoate formate lyase (EC 2.3.1.-, 2.3.1.54), encoded by pca:Pcar_1397 or koe:A225_1876 or kom:HR38_15405 or psts:E05_10490 or kox:KOX_15975.
- Propionyl-CoA + Phosphate <=> Propionyl phosphate + CoA in the cytosol. PTAALT-RXN (EC 2.3.1.-, 2.3.1.222, 2.3.1.8), encoded by rtg:NCTC13098_06494 or kox:KOX_01490 or koe:A225_0653 or kox:KOX_26440.
- ATP + Propionate <=> ADP + Propionyl phosphate in the cytosol. ATP:propanoate phosphotransferase (EC 2.7.2.1, 2.7.2.15), encoded by kll:BJF97_23810 or kox:KOX_26435.
- CoA + Propionyladenylate <=> AMP + H+ + Propionyl-CoA in the cytosol. Propionyladenylate:Coa Propionyltransferase (EC 6.2.1.1, 6.2.1.17), encoded by hyb:Q5W_03760 or koc:AB185_34360.
- Propionate + ATP + CoA <=> ADP + Phosphate + Propionyl-CoA in the cytosol. Propanoate:CoA ligase (ADP-forming) (EC 6.2.1.13), encoded by tag:Tagg_0726.
- Lactoyl-CoA + Propionate <=> Propionyl-CoA + L-Lactate in the cytosol. Lactoyl-Coa:Propanoate Coa-Transferase (EC 2.8.3.-, 2.8.3.1), encoded by koy:J415_07695.
- Propionate + ATP => Propionyladenylate + PPi in the cytosol. ATP:propanoate adenyltransferase (EC 6.2.1.1, 6.2.1.17), encoded by hyb:Q5W_03760 or koc:AB185_34360.
- D-methylmalonyl-CoA + H+ => CO2 + Propionyl-CoA in the cytosol. (S)-Methylmalonyl-Coa Carboxy-Lyase (Propanoyl-Coa-Forming) (EC 4.1.1.41, 4.1.1.94, 7.2.4.3), encoded by kox:KOX_02550.
- Glycerone-phosphate => Phosphate + 2-Oxopropanal in the cytosol. Glycerone-Phosphate Phosphate-Lyase (Methylglyoxal-Forming) (EC 4.2.3.3), encoded by koe:A225_2086.
- NADPH + H+ + 2-Oxopropanal <=> Acetol + NADP in the cytosol. R02528 (EC 1.1.1.-), encoded by ecle:ECNIH2_11510 or koc:AB185_10895.
- 2-Methylcitrate <=> H2O + cis-2-Methylaconitate in the cytosol. 2-Hydroxybutane-1,2,3-tricarboxylate hydro-lyase (EC 4.2.1.79), encoded by bana:BARAN1_0871.
- cis-2-Methylaconitate + H2O <=> Methylisocitrate in the cytosol. 2-Methylisocitrate Dehydratase (EC 4.2.1.99), encoded by koc:AB185_25560 or kox:KOX_11075.